Pathway: Monobactam biosynthesis - Bacillus sp. YP1
KEGG pathway bacy00261
Organism: Bacillus sp. YP1 (Prokaryotes > Bacteria > Bacilli > Bacillus)
Derived from the reference map by orthology, which does not show that the pathway is active here.
Class: Metabolism > Biosynthesis of other secondary metabolites

Reactions
L-4-Hydroxyphenylglycine + L-Arginine + L-Serine => Nocardicin G. 5 ATP + 3 L-4-Hydroxyphenylglycine + L-Arginine + L-Serine + H2O <=> 5 AMP + 5 Diphosphate + Nocardicin G + L-4-Hydroxyphenylglycyl-L-arginine (R10880). Catalysed by MbtH protein: QF06_14300.
L-Aspartate => 4-Phospho-L-aspartate. ATP + L-Aspartate <=> ADP + 4-Phospho-L-aspartate (R00480, EC 2.7.2.4). Catalysed by aspartate kinase: QF06_00865, QF06_07430, QF06_12440.
Sulfate => Adenylyl sulfate. ATP + Sulfate <=> Diphosphate + Adenylyl sulfate (R00529, EC 2.7.7.4). Catalysed by sulfate adenylyltransferase: sat (QF06_04395), sat (QF06_06820).
Pyruvate + L-Aspartate 4-semialdehyde => (2S,4S)-4-Hydroxy-2,3,4,5-tetrahydrodipicolinate. L-Aspartate 4-semialdehyde + Pyruvate <=> (2S,4S)-4-Hydroxy-2,3,4,5-tetrahydrodipicolinate + H2O (R10147, EC 4.3.3.7). Catalysed by 4-hydroxy-tetrahydrodipicolinate synthase: QF06_07435.
(2S,4S)-4-Hydroxy-2,3,4,5-tetrahydrodipicolinate => 2,3,4,5-Tetrahydrodipicolinate. 2,3,4,5-Tetrahydrodipicolinate + NAD+ + H2O <=> (2S,4S)-4-Hydroxy-2,3,4,5-tetrahydrodipicolinate + NADH + H+ (R04198, EC 1.17.1.8). Catalysed by 4-hydroxy-tetrahydrodipicolinate reductase: QF06_09440.
(2S,4S)-4-Hydroxy-2,3,4,5-tetrahydrodipicolinate => 2,3,4,5-Tetrahydrodipicolinate. 2,3,4,5-Tetrahydrodipicolinate + NADP+ + H2O <=> (2S,4S)-4-Hydroxy-2,3,4,5-tetrahydrodipicolinate + NADPH + H+ (R04199, EC 1.17.1.8). Catalysed by 4-hydroxy-tetrahydrodipicolinate reductase: QF06_09440.

Other genes on the map
QF06_07425: aspartate-semialdehyde dehydrogenase [K00133; EC 1.2.1.11]
